Citric Acid Cycle in Alicyclobacillus acidocaldarius subsp. acidocaldarius DSM 446
Subsystem of KBase model GCF_000024285.1, a genome-scale metabolic model of Alicyclobacillus acidocaldarius subsp. acidocaldarius DSM 446. It holds 3 reactions and 4 genes.
The model file names no subsystems; reactions are grouped by the subsystem or pathway that their identifiers have in BiGG, VMH, KEGG or MetaCyc, so a group may be only a fragment of its pathway.

- Fumarate + 2-Demethylmenaquinol 8 <=> Succinate + 2-Demethylmenaquinone 8 in the cytosol. fumarate reductase (EC 1.3.99.1), encoded by AACI_RS09180 or AACI_RS09185 or (AACI_RS09180 and AACI_RS09175).
- Fumarate + Menaquinol 8 <=> Succinate + Menaquinone 8 in the cytosol. fumarate reductase (EC 1.3.99.1), encoded by AACI_RS09180 or AACI_RS09185 or (AACI_RS09180 and AACI_RS09175).
- L-Malate + Menaquinone 8 => Oxaloacetate + Menaquinol 8 in the cytosol. Malate dehydrogenase (menaquinone 8 as acceptor) (EC 1.1.99.16), encoded by AACI_RS10575.

Genes: AACI_RS09180, AACI_RS09185, AACI_RS09175, AACI_RS10575